One subsystem of cochliobolus_maize_leaf_community (niazchebuet/mazie_CH), a genome-scale metabolic model of an organism or community that the file does not name: 20 reactions and 9 genes.
The model file names no subsystems; reactions are grouped by the subsystem or pathway that their identifiers have in BiGG, VMH, KEGG or MetaCyc, so a group may be only a fragment of its pathway.

1. phosphoenolpyruvate D-arabinose-5-phosphate C-(1-carboxyvinyl)transferase (phosphate-hydrolysing, 2-carboxy-2-oxoethyl-forming)|2-dehydro-3-deoxy-D-octonate-8-phosphate D-arabinose-5-phosphate-lyase (pyruvate-phosphorylating)
   Arabinose-5P + H2O + Phospho-Enol-Pyruvate → 3-Deoxy-D-Manno-Octulosonate 8-Phosphate + Orthophosphate  (compartment p)
   Genes: GRMZM2G168510

2. 3-Deoxy-D-manno-octulosonate-8-phosphate 8-phosphohydrolase
   H2O + 3-Deoxy-D-Manno-Octulosonate 8-Phosphate → 3-Deoxy-D-Manno-Octulosonate + Orthophosphate  (compartment p)

3. CTP 3-deoxy-D-manno-octulosonate cytidylyltransferase
   CTP + 3-Deoxy-D-Manno-Octulosonate → CMP-3-Deoxy-D-Manno-Octulosonate + Diphosphate  (compartment p)
   Genes: GRMZM2G119256

4. phosphoenolpyruvate D-arabinose-5-phosphate C-(1-carboxyvinyl)transferase (phosphate-hydrolysing, 2-carboxy-2-oxoethyl-forming)|2-dehydro-3-deoxy-D-octonate-8-phosphate D-arabinose-5-phosphate-lyase (pyruvate-phosphorylating)
   Arabinose-5P + H2O + Phospho-Enol-Pyruvate → 3-Deoxy-D-Manno-Octulosonate 8-Phosphate + Orthophosphate  (q)
   Genes: GRMZM2G168510

5. 3-Deoxy-D-manno-octulosonate-8-phosphate 8-phosphohydrolase
   H2O + 3-Deoxy-D-Manno-Octulosonate 8-Phosphate → 3-Deoxy-D-Manno-Octulosonate + Orthophosphate  (q)

6. CTP 3-deoxy-D-manno-octulosonate cytidylyltransferase
   CTP + 3-Deoxy-D-Manno-Octulosonate → CMP-3-Deoxy-D-Manno-Octulosonate + Diphosphate  (q)
   Genes: GRMZM2G119256

7. (R)-3-Hydroxytetradecanoly-[acyl-carrier-protein] UDP-N-acetyl-glucosamine 3-O-(3-hydroxytetradecanoyl)transferase
   (3R)-3-Hydroxytetradecanoyl-[Acyl-Carrier Protein] + UDP-N-Acetyl-Alpha-D-Glucosamine ⇌ UDP-3-O-(3-Hydroxytetradecanoyl)-N-Acetylglucosamine + Acp  (cytosol)
   Genes: GRMZM2G169548

8. (R)-3-Hydroxytetradecanoly-[acyl-carrier-protein] UDP-N-acetyl-glucosamine 3-O-(3-hydroxytetradecanoyl)transferase
   (3R)-3-Hydroxytetradecanoyl-[Acyl-Carrier Protein] + UDP-N-Acetyl-Alpha-D-Glucosamine ⇌ UDP-3-O-(3-Hydroxytetradecanoyl)-N-Acetylglucosamine + Acp  (d)
   Genes: GRMZM2G169548

9. UDP-2,3-bis(3-hydroxytetradecanoyl)glucosamine 2,3-bis-(3-hydroxytetradecanoyl)-alpha-D-glucosaminyl-1-phosphate 2,3-bis(3-hydroxytetradecanoyl)-glucosaminyltransferase
   Bisohmyr-Glucosaminyl-1P + Oh-Myristoyl ⇌ Bisohmyr-Glc + UDP  (mitochondrion)
   Genes: GRMZM2G176699

10. UDP-2,3-bis(3-hydroxytetradecanoyl)glucosamine 2,3-bis-(3-hydroxytetradecanoyl)-alpha-D-glucosaminyl-1-phosphate 2,3-bis(3-hydroxytetradecanoyl)-glucosaminyltransferase
   Bisohmyr-Glucosaminyl-1P + Oh-Myristoyl ⇌ Bisohmyr-Glc + UDP  (compartment p)
   Genes: GRMZM2G176699

11. UDP-2,3-bis(3-hydroxytetradecanoyl)glucosamine 2,3-bis-(3-hydroxytetradecanoyl)-alpha-D-glucosaminyl-1-phosphate 2,3-bis(3-hydroxytetradecanoyl)-glucosaminyltransferase
   Bisohmyr-Glucosaminyl-1P + Oh-Myristoyl ⇌ Bisohmyr-Glc + UDP  (compartment x)
   Genes: GRMZM2G176699

12. UDP-2,3-bis(3-hydroxytetradecanoyl)glucosamine 2,3-bis-(3-hydroxytetradecanoyl)-alpha-D-glucosaminyl-1-phosphate 2,3-bis(3-hydroxytetradecanoyl)-glucosaminyltransferase
   Bisohmyr-Glucosaminyl-1P + Oh-Myristoyl ⇌ Bisohmyr-Glc + UDP  (nucleus)
   Genes: GRMZM2G176699

13. UDP-2,3-bis(3-hydroxytetradecanoyl)glucosamine 2,3-bis-(3-hydroxytetradecanoyl)-alpha-D-glucosaminyl-1-phosphate 2,3-bis(3-hydroxytetradecanoyl)-glucosaminyltransferase
   Bisohmyr-Glucosaminyl-1P + Oh-Myristoyl ⇌ Bisohmyr-Glc + UDP  (q)
   Genes: GRMZM2G176699

14. ATP 2,3,2',3'-tetrakis(3-hydroxytetradecanoyl)-D-glucosaminyl-beta-D-1,6-glucosaminyl-alpha-phosphate 4-O'-phosphotransferase
   Bisohmyr-Glc + ATP ⇌ 2,3,2'3'-Tetrakis(3-Hydroxytetradecanoyl)-D-Glucosaminyl-1,6-Beta-D-Glucosamine 1,4'-Bisphosphate + ADP  (cytosol)
   Genes: GRMZM2G017405

15. ATP 2,3,2',3'-tetrakis(3-hydroxytetradecanoyl)-D-glucosaminyl-beta-D-1,6-glucosaminyl-alpha-phosphate 4-O'-phosphotransferase
   Bisohmyr-Glc + ATP ⇌ 2,3,2'3'-Tetrakis(3-Hydroxytetradecanoyl)-D-Glucosaminyl-1,6-Beta-D-Glucosamine 1,4'-Bisphosphate + ADP  (d)
   Genes: GRMZM2G017405

16. ATP D-glycero-beta-D-manno-heptose 1-phosphate adenylyltransferase
   D-Glycero-Beta-D-Manno-Heptose 1-Phosphate + ATP ⇌ ADP-D-Glycero-Beta-D-Manno-Heptose + Diphosphate  (mitochondrion)
   Genes: GRMZM2G158901 or GRMZM2G130351 or GRMZM2G158901 or GRMZM2G044317 or GRMZM2G158901 or GRMZM2G367857 or GRMZM2G130351 or GRMZM2G044317 or GRMZM2G130351 or GRMZM2G367857 or GRMZM2G044317 or GRMZM2G367857

17. ATP D-glycero-beta-D-manno-heptose 1-phosphate adenylyltransferase
   D-Glycero-Beta-D-Manno-Heptose 1-Phosphate + ATP ⇌ ADP-D-Glycero-Beta-D-Manno-Heptose + Diphosphate  (compartment p)
   Genes: GRMZM2G158901 or GRMZM2G130351 or GRMZM2G158901 or GRMZM2G044317 or GRMZM2G158901 or GRMZM2G367857 or GRMZM2G130351 or GRMZM2G044317 or GRMZM2G130351 or GRMZM2G367857 or GRMZM2G044317 or GRMZM2G367857

18. ATP D-glycero-beta-D-manno-heptose 1-phosphate adenylyltransferase
   D-Glycero-Beta-D-Manno-Heptose 1-Phosphate + ATP ⇌ ADP-D-Glycero-Beta-D-Manno-Heptose + Diphosphate  (compartment x)
   Genes: GRMZM2G158901 or GRMZM2G130351 or GRMZM2G158901 or GRMZM2G044317 or GRMZM2G158901 or GRMZM2G367857 or GRMZM2G130351 or GRMZM2G044317 or GRMZM2G130351 or GRMZM2G367857 or GRMZM2G044317 or GRMZM2G367857

19. ATP D-glycero-beta-D-manno-heptose 1-phosphate adenylyltransferase
   D-Glycero-Beta-D-Manno-Heptose 1-Phosphate + ATP ⇌ ADP-D-Glycero-Beta-D-Manno-Heptose + Diphosphate  (nucleus)
   Genes: GRMZM2G158901 or GRMZM2G130351 or GRMZM2G158901 or GRMZM2G044317 or GRMZM2G158901 or GRMZM2G367857 or GRMZM2G130351 or GRMZM2G044317 or GRMZM2G130351 or GRMZM2G367857 or GRMZM2G044317 or GRMZM2G367857

20. ATP D-glycero-beta-D-manno-heptose 1-phosphate adenylyltransferase
   D-Glycero-Beta-D-Manno-Heptose 1-Phosphate + ATP ⇌ ADP-D-Glycero-Beta-D-Manno-Heptose + Diphosphate  (q)
   Genes: GRMZM2G158901 or GRMZM2G130351 or GRMZM2G158901 or GRMZM2G044317 or GRMZM2G158901 or GRMZM2G367857 or GRMZM2G130351 or GRMZM2G044317 or GRMZM2G130351 or GRMZM2G367857 or GRMZM2G044317 or GRMZM2G367857

Subsystem: Lipopolysaccharide biosynthesis